Benzoate degradation in Helicobacter pylori (strain SJM180)
Subsystem of Path2Models BMID000000141166, a genome-scale metabolic model of Helicobacter pylori (strain SJM180). It holds 5 reactions and 3 genes.
The model assigns no subsystems; reactions are grouped by the KEGG pathway of their KEGG reaction, so a group may be only a fragment of its pathway. Arrows are two-way because the pipeline did not curate directions.

- CoA + acetoacetyl-CoA(4-) <-> 2 acetyl-CoA(4-) in the intracellular. Acetyl-CoA:acetyl-CoA C-acetyltransferase (EC 2.3.1.16, 2.3.1.9), encoded by HPSJM_03500.
- H(+) + NADH(2-) + acetyl-CoA(4-) <-> CoA + acetaldehyde + NAD(+) in the intracellular. acetaldehyde:NAD+ oxidoreductase (CoA-acetylating) (EC 1.2.1.10), no gene assigned.
- 2-Hydroxymuconate semialdehyde + H2O <-> H(+) + formate + 2-Hydroxy-2,4-pentadienoate in the intracellular. 2-hydroxymuconate-semialdehyde formylhydrolase (EC 3.7.1.9), encoded by MetaCyc_GH29_739_MONOMER.
- H(+) + 2-Hydroxymuconate semialdehyde <-> H(+) + catechol + dioxygen in the intracellular. Catechol:oxygen 2,3-oxidoreductase (decyclizing) (EC 1.13.11.2), no gene assigned.
- (3E)-2-oxohex-3-enedioate <-> (3E)-2-oxohex-3-enedioate in the intracellular. R03966 (EC 5.3.2.-, 5.3.2.6), encoded by HPSJM_04705.